NADPH repair (prokaryotes) in Dyadobacter sp. SG02
Subsystem of Dyadobacter_sp_SG02 (AuReMe/HoloInteract), a genome-scale metabolic model of Dyadobacter sp. SG02. It holds 3 reactions and 1 gene.

1. RXN-20456
   NADPH + H2O → (R)-NADPHX  (cytosol)

2. RXN-20457
   NADPH + H2O → (S)-NADPHX  (cytosol)

3. ADP-dependent NAD(P)H-hydrate dehydratase
   (S)-NADPHX + ADP → NADPH + AMP + phosphate + H+  (cytosol)
   Genes: BMW93_RS01940